ccme_p (ZOROLOLO/Chroococcidiopsis_GEM): zymosterol biosynthesis
Organism: an organism or community that the file does not name
7 reactions and 9 genes.

- NAD + 3beta-Hydroxy-4beta-methyl-5alpha-cholest-7-ene-4alpha-carboxylate -> CO2 + NADH + 4alpha-Methyl-5alpha-cholest-7-en-3-one in the cytosol. 3beta-hydroxy-4beta-methyl-5alpha-cholest-7-ene-4alpha-carboxylate:NAD+ 3-oxidoreductase (decarboxylating) (EC 1.1.1.170), encoded by NZ_CP083761_1_2243 or NZ_CP083761_1_2245 or NZ_CP083761_1_3351.
- 2 H+ + 3 O2 + 3 NADPH + Lanosterol -> 4 H2O + 3 NADP + Formate + 4,4-Dimethyl-5alpha-cholesta-8,14,24-trien-3beta-ol in the cytosol. Lanosterol,NADPH:oxygen oxidoreductase (14-methyl cleaving) (EC 1.14.14.154), encoded by NZ_CP083761_1_2350 or NZ_CP083761_1_2351 or NZ_CP083761_1_3465 or NZ_CP083761_1_3466 or NZ_CP083761_1_4329 or NZ_CP083761_1_5129.
- 2 H+ + 3 O2 + 3 NADPH + Obtusifoliol -> 4 H2O + 3 NADP + Formate + delta8,14 -Sterol in the cytosol. sterol,NADPH:oxygen oxidoreductase (14-methyl cleaving) (EC 1.14.14.154), encoded by NZ_CP083761_1_2350 or NZ_CP083761_1_2351 or NZ_CP083761_1_3465 or NZ_CP083761_1_3466 or NZ_CP083761_1_4329 or NZ_CP083761_1_5129.
- NADP + 3beta-Hydroxy-4beta-methyl-5alpha-cholest-7-ene-4alpha-carboxylate -> CO2 + NADPH + 4alpha-Methyl-5alpha-cholest-7-en-3-one in the cytosol. 3beta-hydroxy-4beta-methyl-5alpha-cholest-7-ene-4alpha-carboxylate:NADP+ 3-oxidoreductase (decarboxylating) (EC 1.1.1.170), encoded by NZ_CP083761_1_2243 or NZ_CP083761_1_2245 or NZ_CP083761_1_3351.
- 3 H+ + 3 O2 + 3 NADPH + Methostenol -> 4 H2O + CO2 + 3 NADP + Lathosterol in the cytosol. rxn06655 (EC 1.1.1.170), encoded by NZ_CP083761_1_2243 or NZ_CP083761_1_2245 or NZ_CP083761_1_3351.
- NADP + 4alpha-Methylzymosterol-4-carboxylate -> CO2 + NADPH + 3-Keto-4-methylzymosterol in the cytosol. rxn07325 (EC 1.1.1.170), encoded by NZ_CP083761_1_2243 or NZ_CP083761_1_2245 or NZ_CP083761_1_3351.
- 2 H+ + 3 O2 + 3 NADPH + Lanosterol -> 4 H2O + 3 NADP + Formate + 4,4-dimethylcholesta-8,14,24-trienol in the cytosol. cytochrome P450 lanosterol 14-alpha-demethylase (NADP) (EC 1.14.14.154), encoded by NZ_CP083761_1_2350 or NZ_CP083761_1_2351 or NZ_CP083761_1_3465 or NZ_CP083761_1_3466 or NZ_CP083761_1_4329 or NZ_CP083761_1_5129.